Cardiolipin Biosynthesis CL(i-15:0/18:2(9Z,11Z)/i-22:0/i-22:0) (SMP0242471)

Organism: Homo sapiens
Category: Metabolite Pathway / Metabolic

Description:
Cardiolipin (CL) is an important component of the inner mitochondrial membrane where it constitutes about 20% of the total lipid composition. It is essential for the optimal function of numerous enzymes that are involved in mitochondrial energy metabolism (Wikipedia). Cardiolipin biosynthesis occurs mainly in the mitochondria, but there also exists an alternative synthesis route for CDP-diacylglycerol that takes place in the endoplasmic reticulum. This second route may supplement this pathway. All membrane-localized enzymes are coloured dark green in the image. First, dihydroxyacetone phosphate (or glycerone phosphate) from glycolysis is used by the cytosolic enzyme glycerol-3-phosphate dehydrogenase [NAD(+)] to synthesize sn-glycerol 3-phosphate. Second, the mitochondrial outer membrane enzyme glycerol-3-phosphate acyltransferase esterifies an acyl-group to the sn-1 position of sn-glycerol 3-phosphate to form 1-acyl-sn-glycerol 3-phosphate (lysophosphatidic acid or LPA). Third, the enzyme 1-acyl-sn-glycerol-3-phosphate acyltransferase converts LPA into phosphatidic acid (PA or 1,2-diacyl-sn-glycerol 3-phosphate) by esterifying an acyl-group to the sn-2 position of the glycerol backbone. PA is then transferred to the inner mitochondrial membrane to continue cardiolipin synthesis. Fourth, magnesium-dependent phosphatidate cytidylyltransferase catalyzes the conversion of PA into CDP-diacylglycerol. Fifth, CDP-diacylglycerol--glycerol-3-phosphate 3-phosphatidyltransferase synthesizes phosphatidylglycerophosphate (PGP). Sixth, phosphatidylglycerophosphatase and protein-tyrosine phosphatase dephosphorylates PGP to form phosphatidylglycerol (PG). Last, cardiolipin synthase catalyzes the synthesis of cardiolipin by transferring a phosphatidyl group from a second CDP-diacylglycerol to PG. It requires a divalent metal cation cofactor.

Reactions among these elements:
1. Dihydroxyacetone phosphate + NADH => Glycerol 3-phosphate + NAD; catalyst: Glycerol-3-phosphate dehydrogenase [NAD(+)], cytoplasmic (GPD1)
2. Isopentadecanoyl-CoA + Glycerol 3-phosphate => Coenzyme A + LysoPA(i-15:0/0:0); catalyst: Glycerol-3-phosphate acyltransferase

Proteins:
Glycerol-3-phosphate dehydrogenase [NAD(+)], cytoplasmic (GPD1, P21695); 1-Acyl-sn-glycerol-3-phosphate acyltransferase epsilon (AGPAT5, Q9NUQ2); Phosphatidate cytidylyltransferase 2 (CDS2, O95674); CDP-diacylglycerol--glycerol-3-phosphate 3-phosphatidyltransferase, mitochondrial (PGS1, Q32NB8); Phosphatidylglycerophosphatase and protein-tyrosine phosphatase 1 (PTPMT1, Q8WUK0); Cardiolipin synthase (CRLS1, Q9UJA2); Glycerol-3-phosphate acyltransferase

Genes in the diagram:
GPAM

Metabolites:
(9Z,11Z)-Octadecadienoyl-CoA; CDP-DG(i-15:0/18:2(9Z,11Z)); CDP-DG(i-22:0/i-22:0); Coenzyme A; Cytidine monophosphate; Cytidine triphosphate; Dihydroxyacetone phosphate; Glycerol 3-phosphate; Hydrogen Ion; Isopentadecanoyl-CoA; LysoPA(i-15:0/0:0); NAD; NADH; PG(16:0/16:0); Phosphate; Pyrophosphate; Water

References:
PMID 16678169, PMID 21173190, PMID 22409430, PMID 16460752, PMID 24549054, PMID 7772607, PMID 14702039, PMID 17974005